Terpenoid backbone biosynthesis in an organism or community that the file does not name
Subsystem of Pseudomonas_E_sp_S36_bc31_testmultiplegenomes (TheMEMOLab/SalmonMicrobialGenomeAtlas_SMGA), a genome-scale metabolic model of an organism or community that the file does not name. It holds 13 reactions and 8 genes.

- Glyceraldehyde 3-phosphate + H+ + Pyruvate => CO2 + 1-deoxy-D-xylulose 5-phosphate in the cytosol. 1-deoxy-D-xylulose 5-phosphate synthase (EC 2.2.1.7), encoded by Pseudomonas_E_sp._S36_bc31__testmultiplegenomes.RAST.CDS.4958.
- 1-deoxy-D-xylulose 5-phosphate + H+ + NADPH <=> 2-C-methyl-D-erythritol 4-phosphate + NADP+ in the cytosol. 1-deoxy-D-xylulose reductoisomerase, reversible, encoded by Pseudomonas_E_sp._S36_bc31__testmultiplegenomes.RAST.CDS.2966.
- 2-C-methyl-D-erythritol 4-phosphate + CTP + H+ => 4-(cytidine 5-diphospho)-2-C-methyl-D-erythritol + Diphosphate in the cytosol. 2-C-methyl-D-erythritol 4-phosphate cytidylyltransferase (EC 2.7.7.60), encoded by Pseudomonas_E_sp._S36_bc31__testmultiplegenomes.RAST.CDS.2947.
- 4-(cytidine 5-diphospho)-2-C-methyl-D-erythritol + ATP => 2-phospho-4-(cytidine 5-diphospho)-2-C-methyl-D-erythritol + ADP + H+ in the cytosol. 4-(cytidine 5-diphospho)-2-C-methyl-D-erythritol kinase (EC 2.7.1.148), encoded by Pseudomonas_E_sp._S36_bc31__testmultiplegenomes.RAST.CDS.5232.
- 2-phospho-4-(cytidine 5-diphospho)-2-C-methyl-D-erythritol => 2-C-methyl-D-erythritol 2,4-cyclodiphosphate + CMP in the cytosol. 2-C-methyl-D-erythritol 2,4-cyclodiphosphate synthase (EC 4.6.1.12), encoded by Pseudomonas_E_sp._S36_bc31__testmultiplegenomes.RAST.CDS.2943.
- 2-C-methyl-D-erythritol 2,4-cyclodiphosphate + NADH => 1-hydroxy-2-methyl-2-(E)-butenyl 4-diphosphate + H2O + NAD+ in the cytosol. 2C-methyl-D-erythritol 2,4 cyclodiphosphate dehydratase, no gene assigned.
- 1-hydroxy-2-methyl-2-(E)-butenyl 4-diphosphate + H+ + NADH => Dimethylallyl diphosphate + H2O + NAD+ in the cytosol. 1-hydroxy-2-methyl-2-(E)-butenyl 4-diphosphate reductase (dmpp) (EC 1.17.1.2), encoded by Pseudomonas_E_sp._S36_bc31__testmultiplegenomes.RAST.CDS.5124.
- 1-hydroxy-2-methyl-2-(E)-butenyl 4-diphosphate + H+ + NADPH => H2O + Isopentenyl diphosphate + NADP+ in the cytosol. isopentenyl-diphosphateNAD(P)+ oxidoreductase, encoded by Pseudomonas_E_sp._S36_bc31__testmultiplegenomes.RAST.CDS.5124.
- all-trans-Heptaprenyl diphosphate + Isopentenyl diphosphate => all-trans-Octaprenyl diphosphate + Diphosphate in the cytosol. all-trans-Heptaprenyltransferase, no gene assigned.
- 7 Isopentenyl diphosphate + trans,trans,cis-Geranylgeranyl diphosphate => 7 Diphosphate + Undecaprenyl diphosphate in the cytosol. di-trans,poly-cis-Decaprenyl-diphosphate:isopentenyl-diphosphate, no gene assigned.
- Farnesyl diphosphate + 4 Isopentenyl diphosphate => all-trans-Heptaprenyl diphosphate + 4 Diphosphate in the cytosol. prenyl transferase, no gene assigned.
- ATP + 1-deoxy-D-xylulose => ADP + 1-deoxy-D-xylulose 5-phosphate + H+ in the cytosol. 1-Deoxy-D-xylulose kinase (EC 2.7.1), encoded by Pseudomonas_E_sp._S36_bc31__testmultiplegenomes.RAST.CDS.944.
- 4-hydroxybenzoate + all-trans-Nonaprenyl diphosphate; solanesyl diphosphate <=> Nonaprenyl-4-hydroxybenzoate + Diphosphate in the cytosol. solanesyl-diphosphate:4-hydroxybenzoate nonaprenyltransferase, encoded by Pseudomonas_E_sp._S36_bc31__testmultiplegenomes.RAST.CDS.4338.

Genes: Pseudomonas_E_sp._S36_bc31__testmultiplegenomes.RAST.CDS.5232, Pseudomonas_E_sp._S36_bc31__testmultiplegenomes.RAST.CDS.5124, Pseudomonas_E_sp._S36_bc31__testmultiplegenomes.RAST.CDS.2966, Pseudomonas_E_sp._S36_bc31__testmultiplegenomes.RAST.CDS.4958, Pseudomonas_E_sp._S36_bc31__testmultiplegenomes.RAST.CDS.944, Pseudomonas_E_sp._S36_bc31__testmultiplegenomes.RAST.CDS.2943, Pseudomonas_E_sp._S36_bc31__testmultiplegenomes.RAST.CDS.2947, Pseudomonas_E_sp._S36_bc31__testmultiplegenomes.RAST.CDS.4338